820.5511 (emmamglass/PATHGENN): Glucosinolate biosynthesis
Organism: Bacteroides uniformis
6 reactions and 1 gene.
The model file names no subsystems; reactions are grouped by the subsystem or pathway that their identifiers have in BiGG, VMH, KEGG or MetaCyc, so a group may be only a fragment of its pathway.
Gene identifiers with a prefix, such as bun:Bun01g_17780, appear to be sequence matches in KEGG and can belong to other species.

- 2-(2'-Methylthio)ethylmalate <-> 3-(2'-Methylthio)ethylmalate in the cytosol. 2-(2'-methylthio)ethylmalate hydroxymutase (EC 5.4.4.-), encoded by bun:Bun01g_17780.
- 2-(7'-Methylthio)heptylmalate <-> 3-(7'-Methylthio)heptylmalate in the cytosol. 2-(3'-methylthio)heptylmalate hydroxymutase (EC 5.4.4.-), encoded by bun:Bun01g_17780.
- 2-(4'-Methylthio)butylmalate <-> 3-(4'-Methylthio)butylmalate in the cytosol. 2-(3'-methylthio)butylmalate hydroxymutase (EC 5.4.4.-), encoded by bun:Bun01g_17780.
- 2-(5'-Methylthio)pentylmalate <-> 3-(5'-Methylthio)pentylmalate in the cytosol. 2-(3'-methylthio)pentylmalate hydroxymutase (EC 5.4.4.-), encoded by bun:Bun01g_17780.
- 2-(6'-Methylthio)hexylmalate <-> 3-(6'-Methylthio)hexylmalate in the cytosol. 2-(3'-methylthio)hexylmalate hydroxymutase (EC 5.4.4.-), encoded by bun:Bun01g_17780.
- 2-(3'-Methylthio)propylmalate <-> 3-(3'-Methylthio)propylmalate in the cytosol. 2-(3'-methylthio)propylmalate hydroxymutase (EC 5.4.4.-), encoded by bun:Bun01g_17780.